Starch and sucrose metabolism in Bifidobacterium scardovii (metagenomic species pangenome msp_0469c)
Subsystem of Gut microbiome atlas model msp_0469c, a genome-scale metabolic model of Bifidobacterium scardovii (metagenomic species pangenome msp_0469c). It holds 15 reactions.
The model file names no subsystems; reactions are grouped by the subsystem or pathway that their identifiers have in BiGG, VMH, KEGG or MetaCyc, so a group may be only a fragment of its pathway.

- H2O + CELB -> 2 beta-D-Glucose in the cytosol. beta-D-Glucoside glucohydrolase (EC 3.2.1.21), no gene assigned.
- H2O + CELB -> 2 D-Glucose in the cytosol. 1,4-beta-D-Glucan glucohydrolase (EC 3.2.1.74, 3.2.1.21), no gene assigned.
- Maltose + Amylotriose <-> D-Glucose + Maltotetraose in the cytosol. Amylomaltase (maltotriose) (EC 2.4.1.25), no gene assigned.
- Maltose + Maltotetraose <-> D-Glucose + Maltopentaose in the cytosol. Amylomaltase (maltotetraose) (EC 2.4.1.25), no gene assigned.
- Maltose + Maltopentaose <-> D-Glucose + Maltohexaose in the cytosol. Amylomaltase (maltopentaose) (EC 2.4.1.25), no gene assigned.
- Phosphate + H+ + Sucrose <-> D-Fructose + Glucose-1-phosphate in the cytosol. Sucrose:orthophosphate alpha-D-glucosyltransferase (EC 2.4.1.7), no gene assigned.
- ATP + Glucose-1-phosphate <-> PPi + ADPglucose in the cytosol. ATP:alpha-D-glucose-1-phosphate adenyltransferase (EC 2.7.7.27), no gene assigned.
- Phosphate + H+ + Starch <-> Glucose-1-phosphate + Amylose in the cytosol. 1,4-alpha-D-Glucan:orthophosphate alpha-D-glucosyltransferase (EC 2.4.1.1), no gene assigned.
- H2O + 6-Phosphosucrose -> D-glucose-6-phosphate + D-Fructose in the cytosol. Sucrose 6-phosphate fructohydrolase (EC 3.2.1.26), no gene assigned.
- H2O + Cyclomaltodextrin -> Maltodextrin in the cytosol. Cyclomaltodextrin dextrin-hydrolase (decyclizing) (EC 3.2.1.54), no gene assigned.
- H2O + D-Glucoside -> D-Glucose + ROH in the cytosol. D-Glucoside glucohydrolase (EC 3.2.1.21), no gene assigned.
- Starch -> 4 D-Glucose + Maltose in the cytosol. 1,4-alpha-D-Glucan maltohydrolase (EC 3.2.1.2), no gene assigned.
- H2O + Maltose -> 2 D-Glucose in the cytosol. alpha-D-Glucoside glucohydrolase (EC 3.2.1.20), no gene assigned.
- Maltose <-> TRHL in the cytosol. Maltose alpha-D-glucosylmutase (EC 5.4.99.16), no gene assigned.
- H+ + Maltose + Protein N-pros-phosphohistidine -> maltose-6-phosphate + Protein histidine in the cytosol. Protein-N(pai)-phosphohistidine:sugar N(pai)-phosphotransferase (EC 2.7.1.69), no gene assigned.